SRR22360819_bin.26 (ParkinsonLab/Chicken_microbiome): glycolysis I (from glucose 6-phosphate)
Organism: an organism or community that the file does not name
21 reactions and 5 genes.

1. ATP:D-fructose-6-phosphate 1-phosphotransferase, EC 2.7.1.11
   ATP + D-fructose-6-phosphate → H+ + ADP + D-fructose-1,6-bisphosphate  (cytosol)
   Genes: k141_158960_1551_2507 or k141_91694_7591_8649

2. D-fructose-1,6-bisphosphate D-glyceraldehyde-3-phosphate-lyase (glycerone-phosphate-forming), EC 4.1.2.13, 4.1.2.7
   D-fructose-1,6-bisphosphate ⇌ Glyceraldehyde3-phosphate + Glycerone-phosphate  (cytosol)
   Genes: k141_132428_773_3

3. Sedoheptulose 1,7-bisphosphate D-glyceraldehyde-3-phosphate-lyase, EC 4.1.2.13, 4.1.2.7
   Sedoheptulose 1,7-bisphosphate ⇌ Glycerone-phosphate + D-Erythrose4-phosphate  (cytosol)
   Genes: k141_132428_773_3

4. D-Fructose 1-phosphate D-glyceraldehyde-3-phosphate-lyase, EC 4.1.2.13, 4.1.2.7
   D-fructose-1-phosphate ⇌ D-Glyceraldehyde + Glycerone-phosphate  (cytosol)
   Genes: k141_132428_773_3

5. beta-D-fructose-1,6-bisphosphate D-glyceraldehyde-3-phosphate-lyase (glycerone-phosphate-forming), EC 4.1.2.13, 4.1.2.7
   1,6-di-O-phosphonato-beta-D-fructofuranose ⇌ Glyceraldehyde3-phosphate + Glycerone-phosphate  (cytosol)
   Genes: k141_132428_773_3

6. CTP:D-fructose-6-phosphate 1-phosphotransferase, EC 2.7.1.11
   D-fructose-6-phosphate + CTP → H+ + CDP + D-fructose-1,6-bisphosphate  (cytosol)
   Genes: k141_158960_1551_2507 or k141_91694_7591_8649

7. UTP:D-fructose-6-phosphate 1-phosphotransferase, EC 2.7.1.11
   UTP + D-fructose-6-phosphate → H+ + UDP + D-fructose-1,6-bisphosphate  (cytosol)
   Genes: k141_158960_1551_2507 or k141_91694_7591_8649

8. ITP:D-fructose-6-phosphate 1-phosphotransferase, EC 2.7.1.11
   ITP + D-fructose-6-phosphate → H+ + D-fructose-1,6-bisphosphate + IDP  (cytosol)
   Genes: k141_158960_1551_2507 or k141_91694_7591_8649

9. 2-Phospho-D-glycerate 2,3-phosphomutase, EC 5.4.2.12
   2-Phospho-D-glycerate ⇌ 3-Phosphoglycerate  (cytosol)
   Genes: k141_85441_1682_3211

10. ATP:Sedoheptulose 7-phosphate 1-phosphotransferase, EC 2.7.1.11
   ATP + Sedoheptulose7-phosphate → H+ + ADP + Sedoheptulose 1,7-bisphosphate  (cytosol)
   Genes: k141_158960_1551_2507 or k141_91694_7591_8649

11. CTP:Sedoheptulose 7-phosphate 1-phosphotransferase, EC 2.7.1.11
   CTP + Sedoheptulose7-phosphate → H+ + CDP + Sedoheptulose 1,7-bisphosphate  (cytosol)
   Genes: k141_158960_1551_2507 or k141_91694_7591_8649

12. UTP:Sedoheptulose 7-phosphate 1-phosphotransferase, EC 2.7.1.11
   UTP + Sedoheptulose7-phosphate → H+ + UDP + Sedoheptulose 1,7-bisphosphate  (cytosol)
   Genes: k141_158960_1551_2507 or k141_91694_7591_8649

13. ITP:Sedoheptulose 7-phosphate 1-phosphotransferase, EC 2.7.1.11
   ITP + Sedoheptulose7-phosphate → H+ + IDP + Sedoheptulose 1,7-bisphosphate  (cytosol)
   Genes: k141_158960_1551_2507 or k141_91694_7591_8649

14. ATP:D-tagatose-6-phosphate 1-phosphotransferase, EC 2.7.1.11
   ATP + D-Tagatose 6-phosphate → H+ + ADP + D-Tagatose 1,6-biphosphate  (cytosol)
   Genes: k141_107749_9435_8551 or k141_158960_1551_2507 or k141_91694_7591_8649

15. CTP:D-Tagatose 6-phosphate 1-phosphotransferase, EC 2.7.1.11
   CTP + D-Tagatose 6-phosphate → H+ + CDP + D-Tagatose 1,6-biphosphate  (cytosol)
   Genes: k141_158960_1551_2507 or k141_91694_7591_8649

16. UTP:D-Tagatose 6-phosphate 1-phosphotransferase, EC 2.7.1.11
   UTP + D-Tagatose 6-phosphate → H+ + UDP + D-Tagatose 1,6-biphosphate  (cytosol)
   Genes: k141_158960_1551_2507 or k141_91694_7591_8649

17. ITP:D-Tagatose 6-phosphate 1-phosphotransferase, EC 2.7.1.11
   ITP + D-Tagatose 6-phosphate → H+ + IDP + D-Tagatose 1,6-biphosphate  (cytosol)
   Genes: k141_158960_1551_2507 or k141_91694_7591_8649

18. CTP:D-fructose-6-phosphate 1-phosphotransferase, EC 2.7.1.11
   CTP + 6-O-phosphonato-beta-D-fructofuranose → H+ + CDP + 1,6-di-O-phosphonato-beta-D-fructofuranose  (cytosol)
   Genes: k141_158960_1551_2507 or k141_91694_7591_8649

19. UTP:D-fructose-6-phosphate 1-phosphotransferase, EC 2.7.1.11
   UTP + 6-O-phosphonato-beta-D-fructofuranose → H+ + UDP + 1,6-di-O-phosphonato-beta-D-fructofuranose  (cytosol)
   Genes: k141_158960_1551_2507 or k141_91694_7591_8649

20. ITP:D-fructose-6-phosphate 1-phosphotransferase, EC 2.7.1.11
   ITP + 6-O-phosphonato-beta-D-fructofuranose → H+ + IDP + 1,6-di-O-phosphonato-beta-D-fructofuranose  (cytosol)
   Genes: k141_158960_1551_2507 or k141_91694_7591_8649

21. ATP:D-fructose-6-phosphate 1-phosphotransferase, EC 2.7.1.11
   ATP + 6-O-phosphonato-beta-D-fructofuranose → H+ + ADP + 1,6-di-O-phosphonato-beta-D-fructofuranose  (cytosol)
   Genes: k141_158960_1551_2507 or k141_91694_7591_8649